Staphylococcus aureus subsp. aureus NCTC 8325 SEED model (ModelSEED/ProjectNotebooks): Sucrose utilization
Organism: Staphylococcus aureus subsp. aureus NCTC 8325
3 reactions and 2 genes.

1. Raffinose fructohydrolase (rxn01737), EC 3.2.1.26
   H2O + Melitose <-> D-Fructose + Melibiose  (cytosol)
   Genes: peg.2141

2. ATP:D-fructose 6-phosphotransferase (rxn00547), EC 2.7.1.1
   ATP + D-Fructose <-> ADP + D-fructose-6-phosphate  (cytosol)
   Genes: peg.2140

3. Sucrose 6-phosphate fructohydrolase (rxn02760), EC 3.2.1.26
   H2O + 6-Phosphosucrose <-> D-glucose-6-phosphate + D-Fructose  (cytosol)
   Genes: peg.2141

Genes: peg.2141, peg.2140